Glycerophospholipid metabolism in Clostridium bolteae 90A9 (part 2 of 2)
Subsystem of AGORA2 Clostridium bolteae 90A9, a genome-scale metabolic model of Clostridium bolteae 90A9, version 2.01. It holds 167 reactions and 49 genes.

89. anteisoheptadecanoyl-Phosphatidylglycerophosphate phosphohydrolase, EC 3.1.3.27
   Water + Phosphatidylglycerophosphate (14-methyl-hexadecanoyl, anteiso-C17) → Phosphatidylglycerol (14-methyl-hexadecanoyl, anteiso-C17) + hydrogenphosphate  (cytosol)
   MetaNetX MNXR28723

90. anteisoheptadecanoyl-CDPdiacylglycerol-serine O-phosphatidyltransferase, EC 2.7.8.8
   CDP-1,2-dianteisoheptadecanoylglycerol (14-methyl-hexadecanoyl, anteiso-C17) + L-serine → CMP + proton + Phosphatidylserine (14-methyl-hexadecanoyl, anteiso-C17)  (cytosol)
   Genes: HMPREF1085_RS26770
   MetaNetX MNXR28684

91. anteisoheptadecanoyl-phosphatidylserine decarboxylase, EC 4.1.1.65
   proton + Phosphatidylserine (14-methyl-hexadecanoyl, anteiso-C17) → Carbon dioxide + Phosphatidylethanolamine (14-methyl-hexadecanoyl, anteiso-C17)  (cytosol)
   Genes: HMPREF1085_RS26765 or HMPREF1085_RS26765
   MetaNetX MNXR28690

92. isotetradecanoyl-glycerol-3-phosphate O-acyltransferase, EC 2.3.1.15
   Glycerol 3-phosphate + proton + fa1coa,Iso-C14:0 CoA Isotetradecanoyl-CoA → 1-isotetradecanoyl-sn-glycerol 3-phosphate (12-methyl-tridecanoyl, iso-C14) + Coenzyme A  (cytosol)
   Genes: plsY and plsX
   MetaNetX MNXR28664

93. isotetradecanoyl-1-acylglycerol-3-phosphate O-acyltransferase, EC 2.3.1.51
   1-isotetradecanoyl-sn-glycerol 3-phosphate (12-methyl-tridecanoyl, iso-C14) + fa1coa,Iso-C14:0 CoA Isotetradecanoyl-CoA → Coenzyme A + proton + 1,2-diisotetradecanoyl-sn-glycerol 3-phosphate (12-methyl-tridecanoyl, iso-C14)  (cytosol)
   Genes: HMPREF1085_RS20770 or HMPREF1085_RS19050
   MetaNetX MNXR28673

94. isotetradecanoyl-phosphatidate cytidylyltransferase, EC 2.7.7.41
   CTP + proton + 1,2-diisotetradecanoyl-sn-glycerol 3-phosphate (12-methyl-tridecanoyl, iso-C14) → CDP-1,2-diisotetradecanoylglycerol (12-methyl-tridecanoyl, iso-C14) + Diphosphate  (cytosol)
   Genes: HMPREF1085_RS07000 or HMPREF1085_RS07000
   MetaNetX MNXR80503

95. isotetradecanoyl-CDPdiacylglycerolsn-glycerol-3-phosphate 3-phosphatidyltransferase, EC 2.7.8.5
   CDP-1,2-diisotetradecanoylglycerol (12-methyl-tridecanoyl, iso-C14) + Glycerol 3-phosphate → CMP + proton + Phosphatidylglycerophosphate (12-methyltridecanoyl, iso-C14)  (cytosol)
   Genes: pgsA or pgsA or HMPREF1085_RS24100 or HMPREF1085_RS24100
   MetaNetX MNXR28718

96. isotetradecanoyl-CDPdiacylglycerol-serine O-phosphatidyltransferase, EC 2.7.8.8
   CDP-1,2-diisotetradecanoylglycerol (12-methyl-tridecanoyl, iso-C14) + L-serine → CMP + proton + Phosphatidylserine (12-methyl-tridecanoyl, iso-C14)  (cytosol)
   Genes: HMPREF1085_RS26770
   MetaNetX MNXR28685

97. isotetradecanoyl-phosphatidylserine decarboxylase, EC 4.1.1.65
   proton + Phosphatidylserine (12-methyl-tridecanoyl, iso-C14) → Carbon dioxide + Phosphatidylethanolamine (12-methyl-tridecanoyl, iso-C14)  (cytosol)
   Genes: HMPREF1085_RS26765 or HMPREF1085_RS26765
   MetaNetX MNXR28691

98. isopentadecanoyl-glycerol-3-phosphate O-acyltransferase, EC 2.3.1.15
   Glycerol 3-phosphate + proton + fa3coa,Iso-C15:0 CoA Isopentadecanoyl-CoA → 1-isopentadecanoyl-sn-glycerol 3-phosphate (13-methyl-tetradecanoyl, iso-C15) + Coenzyme A  (cytosol)
   Genes: plsY and plsX
   MetaNetX MNXR28665

99. isopentadecanoyl-1-acylglycerol-3-phosphate O-acyltransferase, EC 2.3.1.51
   1-isopentadecanoyl-sn-glycerol 3-phosphate (13-methyl-tetradecanoyl, iso-C15) + fa3coa,Iso-C15:0 CoA Isopentadecanoyl-CoA → Coenzyme A + proton + 1,2-diisopentadecanoyl-sn-glycerol 3-phosphate (13-methyl-tetradecanoyl, iso-C15)  (cytosol)
   Genes: HMPREF1085_RS19050 or HMPREF1085_RS20770
   MetaNetX MNXR28674

100. isopentadecanoyl-phosphatidate cytidylyltransferase, EC 2.7.7.41
   CTP + proton + 1,2-diisopentadecanoyl-sn-glycerol 3-phosphate (13-methyl-tetradecanoyl, iso-C15) → CDP-1,2-diisopentadecanoylglycerol (13-methyl-tetradecanoyl, iso-C15) + Diphosphate  (cytosol)
   Genes: HMPREF1085_RS07000 or HMPREF1085_RS07000
   MetaNetX MNXR80504

101. isopentadecanoyl-CDPdiacylglycerolsn-glycerol-3-phosphate 3-phosphatidyltransferase, EC 2.7.8.5
   CDP-1,2-diisopentadecanoylglycerol (13-methyl-tetradecanoyl, iso-C15) + Glycerol 3-phosphate → CMP + proton + Phosphatidylglycerophosphate (13-methyltetradecanoyl, iso-C15)  (cytosol)
   Genes: pgsA or pgsA or HMPREF1085_RS24100 or HMPREF1085_RS24100
   MetaNetX MNXR28719

102. isopentadecanoyl-CDPdiacylglycerol-serine O-phosphatidyltransferase, EC 2.7.8.8
   CDP-1,2-diisopentadecanoylglycerol (13-methyl-tetradecanoyl, iso-C15) + L-serine → CMP + proton + Phosphatidylserine (13-methyl-tetradecanoyl, iso-C15)  (cytosol)
   Genes: HMPREF1085_RS26770
   MetaNetX MNXR28686

103. isopentadecanoyl-phosphatidylserine decarboxylase, EC 4.1.1.65
   proton + Phosphatidylserine (13-methyl-tetradecanoyl, iso-C15) → Carbon dioxide + Phosphatidylethanolamine (13-methyl-tetradecanoyl, iso-C15)  (cytosol)
   Genes: HMPREF1085_RS26765 or HMPREF1085_RS26765
   MetaNetX MNXR28692

104. isohexadecanoyl-glycerol-3-phosphate O-acyltransferase, EC 2.3.1.15
   Glycerol 3-phosphate + proton + fa6coa,Iso-C16:0 CoA Isohexadecanoyl-CoA → 1-isohexadecanoyl-sn-glycerol 3-phosphate (14-methyl-pentadecanoyl, iso-C16) + Coenzyme A  (cytosol)
   Genes: plsX and plsY
   MetaNetX MNXR28667

105. isohexadecanoyl-1-acylglycerol-3-phosphate O-acyltransferase, EC 2.3.1.51
   1-isohexadecanoyl-sn-glycerol 3-phosphate (14-methyl-pentadecanoyl, iso-C16) + fa6coa,Iso-C16:0 CoA Isohexadecanoyl-CoA → Coenzyme A + proton + 1,2-diisohexadecanoyl-sn-glycerol 3-phosphate (14-methyl-pentadecanoyl, iso-C16)  (cytosol)
   Genes: HMPREF1085_RS20770 or HMPREF1085_RS19050
   MetaNetX MNXR28676

106. isohexadecanoyl-phosphatidate cytidylyltransferase, EC 2.7.7.41
   CTP + proton + 1,2-diisohexadecanoyl-sn-glycerol 3-phosphate (14-methyl-pentadecanoyl, iso-C16) → CDP-1,2-diisohexadecanoylglycerol (14-methyl-pentadecanoyl, iso-C16) + Diphosphate  (cytosol)
   Genes: HMPREF1085_RS07000 or HMPREF1085_RS07000
   MetaNetX MNXR80506

107. isohexadecanoyl-CDPdiacylglycerolsn-glycerol-3-phosphate 3-phosphatidyltransferase, EC 2.7.8.5
   CDP-1,2-diisohexadecanoylglycerol (14-methyl-pentadecanoyl, iso-C16) + Glycerol 3-phosphate → CMP + proton + Phosphatidylglycerophosphate (14-methylpentadecanoyl, iso-C16)  (cytosol)
   Genes: HMPREF1085_RS24100 or HMPREF1085_RS24100 or pgsA or pgsA
   MetaNetX MNXR28721

108. isohexadecanoyl-CDPdiacylglycerol-serine O-phosphatidyltransferase, EC 2.7.8.8
   CDP-1,2-diisohexadecanoylglycerol (14-methyl-pentadecanoyl, iso-C16) + L-serine → CMP + proton + Phosphatidylserine (14-methyl-pentadecanoyl, iso-C16)  (cytosol)
   Genes: HMPREF1085_RS26770
   MetaNetX MNXR28688

109. isohexadecanoyl-phosphatidylserine decarboxylase, EC 4.1.1.65
   proton + Phosphatidylserine (14-methyl-pentadecanoyl, iso-C16) → Carbon dioxide + Phosphatidylethanolamine (14-methyl-pentadecanoyl, iso-C16)  (cytosol)
   Genes: HMPREF1085_RS26765 or HMPREF1085_RS26765
   MetaNetX MNXR28694

110. isoheptadecanoyl-glycerol-3-phosphate O-acyltransferase, EC 2.3.1.15
   Glycerol 3-phosphate + fa11coa, Iso-C17:0 CoA Isoheptadecanoyl-CoA → 1-isoheptadecanoyl-sn-glycerol 3-phosphate (15-methyl-hexadecanoyl, iso-C17) + Coenzyme A  (cytosol)
   Genes: plsX and plsY
   MetaNetX MNXR28662

111. isoheptadecanoyl-1-acylglycerol-3-phosphate O-acyltransferase, EC 2.3.1.51
   1-isoheptadecanoyl-sn-glycerol 3-phosphate (15-methyl-hexadecanoyl, iso-C17) + fa11coa, Iso-C17:0 CoA Isoheptadecanoyl-CoA → Coenzyme A + 1,2-diisoheptadecanoyl-sn-glycerol 3-phosphate (15-methyl-hexadecanoyl, iso-C17)  (cytosol)
   Genes: HMPREF1085_RS19050 or HMPREF1085_RS20770
   MetaNetX MNXR28672

112. isoheptadecanoyl-phosphatidate cytidylyltransferase, EC 2.7.7.41
   CTP + proton + 1,2-diisoheptadecanoyl-sn-glycerol 3-phosphate (15-methyl-hexadecanoyl, iso-C17) → CDP-1,2-diisoheptadecanoylglycerol (15-methyl-hexadecanoyl, iso-C17) + Diphosphate  (cytosol)
   Genes: HMPREF1085_RS07000 or HMPREF1085_RS07000
   MetaNetX MNXR80501

113. isoheptadecanoyl-CDPdiacylglycerolsn-glycerol-3-phosphate 3-phosphatidyltransferase, EC 2.7.8.5
   CDP-1,2-diisoheptadecanoylglycerol (15-methyl-hexadecanoyl, iso-C17) + Glycerol 3-phosphate → CMP + proton + Phosphatidylglycerophosphate (15-methyl-hexadecanoyl, iso-C17)  (cytosol)
   Genes: pgsA or pgsA or HMPREF1085_RS24100 or HMPREF1085_RS24100
   MetaNetX MNXR28716

114. isoheptadecanoyl-Phosphatidylglycerophosphate phosphohydrolase, EC 3.1.3.27
   Water + Phosphatidylglycerophosphate (15-methyl-hexadecanoyl, iso-C17) → Phosphatidylglycerol (15-methyl-hexadecanoyl, iso-C17) + hydrogenphosphate  (cytosol)
   MetaNetX MNXR28722

115. isoheptadecanoyl-CDPdiacylglycerol-serine O-phosphatidyltransferase, EC 2.7.8.8
   CDP-1,2-diisoheptadecanoylglycerol (15-methyl-hexadecanoyl, iso-C17) + L-serine → CMP + proton + Phosphatidylserine (15-methyl-hexadecanoyl, iso-C17)  (cytosol)
   Genes: HMPREF1085_RS26770
   MetaNetX MNXR28683

116. isoheptadecanoyl-phosphatidylserine decarboxylase, EC 4.1.1.65
   proton + Phosphatidylserine (15-methyl-hexadecanoyl, iso-C17) → Carbon dioxide + Phosphatidylethanolamine (15-methyl-hexadecanoyl, iso-C17)  (cytosol)
   Genes: HMPREF1085_RS26765 or HMPREF1085_RS26765
   MetaNetX MNXR28689

117. glycerol-3-phosphate cytidylyltransferase, EC 2.7.7.39
   CTP + Glycerol 3-phosphate + proton → CDPglycerol + Diphosphate  (cytosol)
   Genes: HMPREF1085_RS26120 or HMPREF1085_RS26090 or HMPREF1085_RS26210 or HMPREF1085_RS26090
   MetaNetX MNXR99874

118. glycerol-3-phosphate dehydrogenase (NADP), EC 1.1.1.94
   Glycerol 3-phosphate + Nicotinamide adenine dinucleotide phosphate → Dihydroxyacetone phosphate + proton + Nicotinamide adenine dinucleotide phosphate - reduced  (cytosol)
   Genes: HMPREF1085_RS05065 or HMPREF1085_RS05065
   Rhea 11099; KEGG R00844; MetaNetX MNXR99877

119. glycerol-3-phosphate dehydrogenase (ubiquinone-8), EC 1.1.99.5
   Glycerol 3-phosphate + Ubiquinone-8 → Dihydroxyacetone phosphate + Ubiquinol-8  (cytosol)
   Genes: HMPREF1085_RS17685 or HMPREF1085_RS02110
   MetaNetX MNXR69074

120. glycerol 3 phosphate dehydrogenase FAD irreversible
   Flavin adenine dinucleotide oxidized + Glycerol 3-phosphate → Dihydroxyacetone phosphate + Flavin adenine dinucleotide reduced  (cytosol)
   Genes: HMPREF1085_RS02110 or HMPREF1085_RS17685

121. Phosphatidylserine syntase (n-C18:0), EC 2.7.8.8
   CDP-1,2-dioctadecanoylglycerol + L-serine → CMP + proton + phosphatidylserine (dioctadecanoyl, n-C18:0)  (cytosol)
   Genes: HMPREF1085_RS26770
   MetaNetX MNXR69817

122. Phosphatidylserine decarboxylase (n-C18:0), EC 4.1.1.65
   proton + phosphatidylserine (dioctadecanoyl, n-C18:0) → Carbon dioxide + phosphatidylethanolamine (dioctadecanoyl, n-C18:0)  (cytosol)
   Genes: HMPREF1085_RS26765 or HMPREF1085_RS26765
   MetaNetX MNXR69806

123. N-Acyl-L-amino-acid amidohydrolase
   N-Acyl-L-amino acid + Water ⇌ R total + proton + L-2-Amino acid  (cytosol)
   Genes: HMPREF1085_RS18520 or HMPREF1085_RS03370 or HMPREF1085_RS13370

124. Ethanolamine-Phosphate Cytidylyltransferase, EC 2.7.7.14
   (2-Aminoethyl)phosphonate + CTP + proton → CMP-2-aminoethylphosphonate + Diphosphate  (cytosol)
   Genes: nadD

125. Glycerophosphodiester Phosphodiesterase (Glycerophosphocholine), EC 3.1.4.2, 3.1.4.46
   sn-Glycero-3-phosphocholine + Water → Choline + Glycerol 3-phosphate + proton  (cytosol)
   Genes: HMPREF1085_RS22615 or HMPREF1085_RS26125 or HMPREF1085_RS17130 or HMPREF1085_RS19360 or HMPREF1085_RS19360 or HMPREF1085_RS22615
   Rhea 16064; KEGG R01030; MetaNetX MNXR100410

126. Choline dehydrogenase (NADP)
   Choline + Nicotinamide adenine dinucleotide phosphate ⇌ betaine aldehyde + proton + Nicotinamide adenine dinucleotide phosphate - reduced  (cytosol)
   Genes: HMPREF1085_RS18845 or HMPREF1085_RS01255 or adhE or HMPREF1085_RS01650 or HMPREF1085_RS27285 or HMPREF1085_RS26640

127. Lysolecithin 2,3-acylmutase
   2-Acyl-Sn-Glycero-3-Phosphocholine ⇌ lysophosphatidylcholine  (cytosol)
   Genes: HMPREF1085_RS17565 or glmM or glmM

128. Lysophospholipase L1 (2-acylglycerophosphoethanolamine, n-C12:0), EC 3.1.1.5
   1-Acyl-sn-glycero-3-phosphoethanolamine (n-C12:0) + Water → laurate + sn-Glycero-3-phosphoethanolamine + proton  (cytosol)
   Genes: HMPREF1085_RS13530 or HMPREF1085_RS13530
   MetaNetX MNXR94194

129. Glycerophosphodiester phosphodiesterase (Glycerophosphoethanolamine), EC 3.1.4.46
   sn-Glycero-3-phosphoethanolamine + Water → Ethanolamine + Glycerol 3-phosphate + proton  (cytosol)
   Genes: HMPREF1085_RS19360 or HMPREF1085_RS22615 or HMPREF1085_RS19360 or HMPREF1085_RS17130 or HMPREF1085_RS26125 or HMPREF1085_RS22615
   MetaNetX MNXR2803

130. Lysophospholipase L1 (2-acylglycerophosphoethanolamine, n-C14:0), EC 3.1.1.5
   1-Acyl-sn-glycero-3-phosphoethanolamine (n-C14:0) + Water → sn-Glycero-3-phosphoethanolamine + proton + tetradecanoate (n-C14:0)  (cytosol)
   Genes: HMPREF1085_RS13530 or HMPREF1085_RS13530
   MetaNetX MNXR3277

131. Lysophospholipase L1 (2-acylglycerophosphoethanolamine, n-C14:1), EC 3.1.1.5
   1-Acyl-sn-glycero-3-phosphoethanolamine (n-C14:1) + Water → sn-Glycero-3-phosphoethanolamine + proton + tetradecenoate (n-C14:1)  (cytosol)
   Genes: HMPREF1085_RS13530 or HMPREF1085_RS13530
   MetaNetX MNXR94195

132. Lysophospholipase L1 (2-acylglycerophosphoethanolamine, n-C16:0), EC 3.1.1.5
   1-Acyl-sn-glycero-3-phosphoethanolamine (n-C16:0) + Water → sn-Glycero-3-phosphoethanolamine + proton + Hexadecanoate (n-C16:0)  (cytosol)
   Genes: HMPREF1085_RS13530 or HMPREF1085_RS13530
   MetaNetX MNXR3279

133. Lysophospholipase L1 (2-acylglycerophosphoethanolamine, n-C16:1), EC 3.1.1.5
   1-Acyl-sn-glycero-3-phosphoethanolamine (n-C16:1) + Water → sn-Glycero-3-phosphoethanolamine + proton + Hexadecenoate (n-C16:1)  (cytosol)
   Genes: HMPREF1085_RS13530 or HMPREF1085_RS13530
   MetaNetX MNXR94196

134. Lysophospholipase L1 (2-acylglycerophosphoethanolamine, n-C18:0), EC 3.1.1.5
   1-Acyl-sn-glycero-3-phosphoethanolamine (n-C18:0) + Water → sn-Glycero-3-phosphoethanolamine + proton + octadecanoate (n-C18:0)  (cytosol)
   Genes: HMPREF1085_RS13530 or HMPREF1085_RS13530
   MetaNetX MNXR80382

135. Lysophospholipase L1 (2-acylglycerophosphoethanolamine, n-C18:1), EC 3.1.1.5
   1-Acyl-sn-glycero-3-phosphoethanolamine (n-C18:1) + Water → sn-Glycero-3-phosphoethanolamine + proton + octadecenoate (n-C18:1)  (cytosol)
   Genes: HMPREF1085_RS13530 or HMPREF1085_RS13530
   MetaNetX MNXR80383

136. Lysophospholipase L1 (2-acylglycerophosphoglycerol, n-C12:0), EC 3.1.1.5
   1-Acyl-sn-glycero-3-phosphoglycerol (n-C12:0) + Water → laurate + Glycerophosphoglycerol + proton  (cytosol)
   Genes: HMPREF1085_RS13530 or HMPREF1085_RS13530
   MetaNetX MNXR94197

137. Glycerophosphodiester phosphodiesterase (Glycerophosphoglycerol), EC 3.1.4.46
   Glycerophosphoglycerol + Water → Glycerol 3-phosphate + Glycerol + proton  (cytosol)
   Genes: HMPREF1085_RS22615 or HMPREF1085_RS26125 or HMPREF1085_RS17130 or HMPREF1085_RS22615 or HMPREF1085_RS19360 or HMPREF1085_RS19360
   MetaNetX MNXR69183

138. Lysophospholipase L1 (2-acylglycerophosphoglycerol, n-C14:0), EC 3.1.1.5
   1-Acyl-sn-glycero-3-phosphoglycerol (n-C14:0) + Water → Glycerophosphoglycerol + proton + tetradecanoate (n-C14:0)  (cytosol)
   Genes: HMPREF1085_RS13530 or HMPREF1085_RS13530
   MetaNetX MNXR94198

139. Lysophospholipase L1 (2-acylglycerophosphoglycerol, n-C14:1), EC 3.1.1.5
   1-Acyl-sn-glycero-3-phosphoglycerol (n-C14:1) + Water → Glycerophosphoglycerol + proton + tetradecenoate (n-C14:1)  (cytosol)
   Genes: HMPREF1085_RS13530 or HMPREF1085_RS13530
   MetaNetX MNXR94199

140. Lysophospholipase L1 (2-acylglycerophosphoglycerol, n-C16:0), EC 3.1.1.5
   1-Acyl-sn-glycero-3-phosphoglycerol (n-C16:0) + Water → Glycerophosphoglycerol + proton + Hexadecanoate (n-C16:0)  (cytosol)
   Genes: HMPREF1085_RS13530 or HMPREF1085_RS13530
   MetaNetX MNXR94200

141. Lysophospholipase L1 (2-acylglycerophosphoglycerol, n-C16:1), EC 3.1.1.5
   1-Acyl-sn-glycero-3-phosphoglycerol (n-C16:1) + Water → Glycerophosphoglycerol + proton + Hexadecenoate (n-C16:1)  (cytosol)
   Genes: HMPREF1085_RS13530 or HMPREF1085_RS13530
   MetaNetX MNXR94201

142. Lysophospholipase L1 (2-acylglycerophosphoglycerol, n-C18:0), EC 3.1.1.5
   1-Acyl-sn-glycero-3-phosphoglycerol (n-C18:0) + Water → Glycerophosphoglycerol + proton + octadecanoate (n-C18:0)  (cytosol)
   Genes: HMPREF1085_RS13530 or HMPREF1085_RS13530
   MetaNetX MNXR94202

143. Lysophospholipase L1 (2-acylglycerophosphoglycerol, n-C18:1), EC 3.1.1.5
   1-Acyl-sn-glycero-3-phosphoglycerol (n-C18:1) + Water → Glycerophosphoglycerol + proton + octadecenoate (n-C18:1)  (cytosol)
   Genes: HMPREF1085_RS13530 or HMPREF1085_RS13530
   MetaNetX MNXR69346

144. Lysophospholipase L2 (2-acylglycerophosphotidate, n-C12:0), EC 3.1.1.5
   2-dodecanoyl-sn-glycerol 3-phosphate + Water → laurate + Glycerol 3-phosphate + 2 proton  (cytosol)
   Genes: HMPREF1085_RS13530 or HMPREF1085_RS13530
   MetaNetX MNXR69347

145. Lysophospholipase L2 (2-acylglycerophosphotidate, n-C14:0), EC 3.1.1.5
   2-tetradecanoyl-sn-glycerol 3-phosphate + Water → Glycerol 3-phosphate + 2 proton + tetradecanoate (n-C14:0)  (cytosol)
   Genes: HMPREF1085_RS13530 or HMPREF1085_RS13530
   MetaNetX MNXR69348

146. Lysophospholipase L2 (2-acylglycerophosphotidate, n-C14:1), EC 3.1.1.5
   2-tetradec-7-enoyl-sn-glycerol 3-phosphate + Water → Glycerol 3-phosphate + 2 proton + tetradecenoate (n-C14:1)  (cytosol)
   Genes: HMPREF1085_RS13530 or HMPREF1085_RS13530
   MetaNetX MNXR69349

147. Lysophospholipase L2 (2-acylglycerophosphotidate, n-C16:0), EC 3.1.1.5
   2-hexadecanoyl-sn-glycerol 3-phosphate + Water → Glycerol 3-phosphate + 2 proton + Hexadecanoate (n-C16:0)  (cytosol)
   Genes: HMPREF1085_RS13530 or HMPREF1085_RS13530
   MetaNetX MNXR83224

148. Lysophospholipase L2 (2-acylglycerophosphotidate, n-C16:1), EC 3.1.1.5
   2-hexadec-9-enoyl-sn-glycerol 3-phosphate + Water → Glycerol 3-phosphate + 2 proton + Hexadecenoate (n-C16:1)  (cytosol)
   Genes: HMPREF1085_RS13530 or HMPREF1085_RS13530
   MetaNetX MNXR80385

149. Lysophospholipase L2 (2-acylglycerophosphotidate, n-C18:0), EC 3.1.1.5
   2-octadecanoyl-sn-glycerol 3-phosphate + Water → Glycerol 3-phosphate + 2 proton + octadecanoate (n-C18:0)  (cytosol)
   Genes: HMPREF1085_RS13530 or HMPREF1085_RS13530
   MetaNetX MNXR83225

150. Lysophospholipase L2 (2-acylglycerophosphotidate, n-C18:1), EC 3.1.1.5
   2-octadec-11-enoyl-sn-glycerol 3-phosphate + Water → Glycerol 3-phosphate + 2 proton + octadecenoate (n-C18:1)  (cytosol)
   Genes: HMPREF1085_RS13530 or HMPREF1085_RS13530
   MetaNetX MNXR69352

151. Lysophospholipase L2 (2-acylglycerophosphoethanolamine, n-C12:0), EC 3.1.1.5
   2-Acyl-sn-glycero-3-phosphoethanolamine (n-C12:0) + Water → laurate + sn-Glycero-3-phosphoethanolamine + proton  (cytosol)
   Genes: HMPREF1085_RS13530 or HMPREF1085_RS13530
   MetaNetX MNXR94217

152. Lysophospholipase L2 (2-acylglycerophosphoethanolamine, n-C14:0), EC 3.1.1.5
   2-Acyl-sn-glycero-3-phosphoethanolamine (n-C14:0) + Water → sn-Glycero-3-phosphoethanolamine + proton + tetradecanoate (n-C14:0)  (cytosol)
   Genes: HMPREF1085_RS13530 or HMPREF1085_RS13530
   MetaNetX MNXR3312

153. Lysophospholipase L2 (2-acylglycerophosphoethanolamine, n-C14:1), EC 3.1.1.5
   2-Acyl-sn-glycero-3-phosphoethanolamine (n-C14:1) + Water → sn-Glycero-3-phosphoethanolamine + proton + tetradecenoate (n-C14:1)  (cytosol)
   Genes: HMPREF1085_RS13530 or HMPREF1085_RS13530
   MetaNetX MNXR94218

154. Lysophospholipase L2 (2-acylglycerophosphoethanolamine, n-C16:0), EC 3.1.1.5
   2-Acyl-sn-glycero-3-phosphoethanolamine (n-C16:0) + Water → sn-Glycero-3-phosphoethanolamine + proton + Hexadecanoate (n-C16:0)  (cytosol)
   Genes: HMPREF1085_RS13530 or HMPREF1085_RS13530
   MetaNetX MNXR69370

155. Lysophospholipase L2 (2-acylglycerophosphoethanolamine, n-C16:1), EC 3.1.1.5
   2-Acyl-sn-glycero-3-phosphoethanolamine (n-C16:1) + Water → sn-Glycero-3-phosphoethanolamine + proton + Hexadecenoate (n-C16:1)  (cytosol)
   Genes: HMPREF1085_RS13530 or HMPREF1085_RS13530
   MetaNetX MNXR94219

156. Lysophospholipase L2 (2-acylglycerophosphoethanolamine, n-C18:0), EC 3.1.1.5
   2-Acyl-sn-glycero-3-phosphoethanolamine (n-C18:0) + Water → sn-Glycero-3-phosphoethanolamine + proton + octadecanoate (n-C18:0)  (cytosol)
   Genes: HMPREF1085_RS13530 or HMPREF1085_RS13530
   MetaNetX MNXR69371

157. Lysophospholipase L2 (2-acylglycerophosphoethanolamine, n-C18:1), EC 3.1.1.5
   2-Acyl-sn-glycero-3-phosphoethanolamine (n-C18:1) + Water → sn-Glycero-3-phosphoethanolamine + proton + octadecenoate (n-C18:1)  (cytosol)
   Genes: HMPREF1085_RS13530 or HMPREF1085_RS13530
   MetaNetX MNXR94220

158. Lysophospholipase L2 (2-acylglycerophosphoglycerol, n-C12:0), EC 3.1.1.5
   2-Acyl-sn-glycero-3-phosphoglycerol (n-C12:0) + Water → laurate + Glycerophosphoglycerol + proton  (cytosol)
   Genes: HMPREF1085_RS13530 or HMPREF1085_RS13530
   MetaNetX MNXR94221

159. Lysophospholipase L2 (2-acylglycerophosphoglycerol, n-C14:0), EC 3.1.1.5
   2-Acyl-sn-glycero-3-phosphoglycerol (n-C14:0) + Water → Glycerophosphoglycerol + proton + tetradecanoate (n-C14:0)  (cytosol)
   Genes: HMPREF1085_RS13530 or HMPREF1085_RS13530
   MetaNetX MNXR94222

160. Lysophospholipase L2 (2-acylglycerophosphoglycerol, n-C14:1), EC 3.1.1.5
   2-Acyl-sn-glycero-3-phosphoglycerol (n-C14:1) + Water → Glycerophosphoglycerol + proton + tetradecenoate (n-C14:1)  (cytosol)
   Genes: HMPREF1085_RS13530 or HMPREF1085_RS13530
   MetaNetX MNXR94223

161. Lysophospholipase L2 (2-acylglycerophosphoglycerol, n-C16:0), EC 3.1.1.5
   2-Acyl-sn-glycero-3-phosphoglycerol (n-C16:0) + Water → Glycerophosphoglycerol + proton + Hexadecanoate (n-C16:0)  (cytosol)
   Genes: HMPREF1085_RS13530 or HMPREF1085_RS13530
   MetaNetX MNXR94224

162. Lysophospholipase L2 (2-acylglycerophosphoglycerol, n-C16:1), EC 3.1.1.5
   2-Acyl-sn-glycero-3-phosphoglycerol (n-C16:1) + Water → Glycerophosphoglycerol + proton + Hexadecenoate (n-C16:1)  (cytosol)
   Genes: HMPREF1085_RS13530 or HMPREF1085_RS13530
   MetaNetX MNXR94225

163. Lysophospholipase L2 (2-acylglycerophosphoglycerol, n-C18:0), EC 3.1.1.5
   2-Acyl-sn-glycero-3-phosphoglycerol (n-C18:0) + Water → Glycerophosphoglycerol + proton + octadecanoate (n-C18:0)  (cytosol)
   Genes: HMPREF1085_RS13530 or HMPREF1085_RS13530
   MetaNetX MNXR94226

164. Lysophospholipase L2 (2-acylglycerophosphoglycerol, n-C18:1), EC 3.1.1.5
   2-Acyl-sn-glycero-3-phosphoglycerol (n-C18:1) + Water → Glycerophosphoglycerol + proton + octadecenoate (n-C18:1)  (cytosol)
   Genes: HMPREF1085_RS13530 or HMPREF1085_RS13530
   MetaNetX MNXR94227

165. CTP:N-methylethanolamine-phosphate cytidylyltransferase
   N-methylethanolaminium phosphate(1-) + CTP + proton ⇌ CDP-N-methylethanolamine + Diphosphate  (cytosol)
   Genes: HMPREF1085_RS26200 or ispD or WP_002577835.1 or ispD

166. Phosphoethanolamine Cytidyltransferase, EC 2.7.7.14
   CTP + O-phosphonatoethanaminium(1-) + proton → CDP-ethanolamine(1-) + Diphosphate  (cytosol)
   Genes: nadD
   Rhea 24595; KEGG R02038; MetaNetX MNXR102498

167. Alkyl Acylglycerol Phosphoethanolamine Transferase
   1-alkyl 2-acylglycerol + CDP-ethanolamine(1-) + proton → 1-alkyl 2-acylglycerol 3-phosphoethanolamine + CMP + Water  (cytosol)
   Genes: mraY or mraY